1309.331 (emmamglass/Bacterial_Pathogens_GENRE_Database): Pentose phosphate pathway
Organism: Streptococcus mutans
13 reactions and 18 genes.
The model file names no subsystems; reactions are grouped by the subsystem or pathway that their identifiers have in BiGG, VMH, KEGG or MetaCyc, so a group may be only a fragment of its pathway.
The model names genes by KEGG entries, such as prot:BTA34_07815. These are probably homologs, not this organism's own genes.

1. Ribokinase, EC 2.7.1.15
   D-Ribose + ATP <=> ribose-5-phosphate + ADP + H+  (cytosol)
   Genes: prot:BTA34_07815 or mbj:KQ51_01759 or sera:Ser39006_000710

2. 5-phosphoribose pyrophosphorylase, EC 2.7.6.1
   ATP + ribose-5-phosphate <=> AMP + H+ + PRPP  (cytosol)
   Genes: smu:SMU_23 or smu:SMU_1050

3. 5-phosphoribose isomerase, EC 5.3.1.6
   ribose-5-phosphate <=> D-Ribulose5-phosphate  (cytosol)
   Genes: smut:SMUGS5_05490 or sde:Sde_0612

4. Erythrose-4-Phosphate Epimerase, EC 5.1.3.1
   D-Ribulose5-phosphate <=> D-Xylulose5-phosphate  (cytosol)
   Genes: smu:SMU_352

5. Transketolase, EC 2.2.1.1
   D-Xylulose5-phosphate + alpha-D-Ribose 5-phosphate <=> Glyceraldehyde3-phosphate + Sedoheptulose7-phosphate  (cytosol)
   Genes: smj:SMULJ23_1679 or apv:Apar_0129

6. Transaldolase, EC 2.2.1.2
   Sedoheptulose7-phosphate + Glyceraldehyde3-phosphate <=> D-Erythrose4-phosphate + D-fructose-6-phosphate  (cytosol)
   Genes: scp:HMPREF0833_11717 or sub:SUB0161

7. D-Fructose 6-phosphate:D-glyceraldehyde-3-phosphate glycolaldehyde transferase, EC 2.2.1.1
   D-Xylulose5-phosphate + D-Erythrose4-phosphate <=> Glyceraldehyde3-phosphate + 6-O-phosphonato-beta-D-fructofuranose  (cytosol)
   Genes: smj:SMULJ23_1679 or apv:Apar_0129

8. 2-Deoxy-D-Ribose-5-Phosphate Acetaldehyde-Lyase (D-Glyceraldehyde-3-Phosphate-Forming), EC 4.1.2.4
   deoxyribose-5-phosphate <=> Acetaldehyde + Glyceraldehyde3-phosphate  (cytosol)
   Genes: smu:SMU_1123

9. Phosphogluconate Dehydrogenase (Decarboxylating), EC 1.1.1.351, 1.1.1.44
   6-Phospho-D-gluconate + NADP <=> NADPH + CO2 + D-Ribulose5-phosphate  (cytosol)
   Genes: snu:SPNA45_01674

10. Phosphoglucomutase, EC 5.4.2.2, 5.4.2.7
   Ribose 1-phosphate <=> alpha-D-Ribose 5-phosphate  (cytosol)
   Genes: salx:SALLE_v1c03860 or smu:SMU_1233 or smc:SmuNN2025_0959

11. 2-Deoxy-D-ribose 1-phosphate 1,5-phosphomutase, EC 5.4.2.7
   deoxyribose-1-phosphate <=> deoxyribose-5-phosphate  (cytosol)
   Genes: smu:SMU_1233

12. Deoxyribokinase, EC 2.7.1.15
   deoxyribose-5-phosphate + ADP + H+ <=> Thyminose + ATP  (cytosol)
   Genes: prot:BTA34_07815 or mbj:KQ51_01759 or sera:Ser39006_000710

13. ATP:(R)-glycerate 2-phosphotransferase, EC 2.7.1.-, 2.7.1.165, 2.7.1.31
   Glycerate + ATP <=> ADP + H+ + 2-Phospho-D-glycerate  (cytosol)
   Genes: smc:SmuNN2025_0805